Gordonibacter_pamelaeae_7_10_1_bT_DSM_19378 (opencobra/cobratoolbox): Vitamin B2 metabolism
Organism: Gordonibacter pamelaeae
4 reactions and 4 genes.

reaction | equation | compartment | EC | gene rule | PMID
GTP diphosphokinase | ATP + GTP → AMP + Guanosine 3-diphosphate 5-triphosphate + H+ | cytosol | 2.7.6.5 | 657308.3.peg.2116 or 657308.3.peg.510 | -
5-Nucleotidase (dTMP) | H2O + NMN → phosphate + N-Ribosylnicotinamide | cytosol | 3.1.3.35, 3.1.3.5, 3.1.3.89 | 657308.3.peg.2242 | -
Riboflavin Kinase | ATP + Riboflavin → ADP + FMN + H+ | cytosol | 2.7.1.26 | 657308.3.peg.2377 | -
FMN Adenylyltransferase | ATP + FMN + H+ → FAD + Diphosphate | cytosol | 2.7.7.2 | 657308.3.peg.2377 | -